A KEGG organism pathway
Organism: Pseudomonas sp. SD17-1 (Prokaryotes > Bacteria > other Gammaproteobacteria > Pseudomonas)
Derived from the reference map by orthology, which does not show that the pathway is active here.
Only part of this genome's gene assignments is listed here.

Genes
rpoA (N0B28_23500): DNA-directed RNA polymerase subunit alpha [K03040; EC 2.7.7.6]
rpoB (N0B28_23660): DNA-directed RNA polymerase subunit beta [K03043; EC 2.7.7.6]
rpoZ (N0B28_25740): DNA-directed RNA polymerase subunit omega [K03060; EC 2.7.7.6]

The pathway described above: RNA polymerase - Pseudomonas sp. SD17-1
KEGG pathway psdd03020
Class: Genetic Information Processing > Transcription
